Reactions with no subsystem in an organism or community that the file does not name (part 1 of 5)
Subsystem of model_updatedBiggDatabase (BioSystemsUM/bit-analysis), a genome-scale metabolic model of an organism or community that the file does not name. It holds 621 reactions and 381 genes.

- fc1p c L-Fuculose 1-phosphate ⇌ lald L c L-Lactaldehyde + dhap c Dihydroxyacetone phosphate in the cytosol. fc1p c⇌dhap c+lald L c (EC 4.1.2.17), encoded by NP_215241.
- fadh2 c Flavin adenine dinucleotide reduced + dhap c Dihydroxyacetone phosphate → fad c Flavin adenine dinucleotide oxidized + glyc3p c Glycerol 3-phosphate in the cytosol. fad c+glyc3p c←dhap c+fadh2 c (EC 1.1.99.5, 1.1.5.3), encoded by NP_217819 or NP_216765.
- nadp c Nicotinamide adenine dinucleotide phosphate + glyc3p c Glycerol 3-phosphate ⇌ h c H+ + nadph c Nicotinamide adenine dinucleotide phosphate - reduced + dhap c Dihydroxyacetone phosphate in the cytosol. glyc3p c+nadp c⇌dhap c+h c+nadph c (EC 1.1.1.94), encoded by NP_215078 or NP_217498.
- iasp c Iminoaspartate + dhap c Dihydroxyacetone phosphate → pi c Phosphate + 2 h2o c H2O H2O + quln c Quinolinate in the cytosol. dhap c+iasp c→2.0h2o c+pi c+quln c (EC 2.5.1.72), encoded by NP_216110.
- pi c Phosphate + accoa c Acetyl-CoA ⇌ actp c Acetyl phosphate + coa c Coenzyme A in the cytosol. accoa c+pi c⇌actp c+coa c (EC 2.3.1.8), encoded by NP_214922.
- ac c Acetate + atp c ATP C10H12N5O13P3 ⇌ adp c ADP C10H12N5O10P2 + actp c Acetyl phosphate in the cytosol. ac c+atp c⇌actp c+adp c (EC 2.7.2.1, 2.7.2.15), encoded by NP_214923 or NP_214903.
- 3ohodcoa c 3-Oxooctadecanoyl-CoA + coa c Coenzyme A → accoa c Acetyl-CoA + pmtcoa c Palmitoyl-CoA (n-C16:0CoA) in the cytosol. 3ohodcoa c+coa c→accoa c+pmtcoa c, encoded by NP_218073 or NP_218063 or NP_215374 or NP_215839 or NP_214757 or NP_215590.
- accoa c Acetyl-CoA + dcacoa c Decanoyl-CoA (n-C10:0CoA) ⇌ 3oddcoa c 3-Oxododecanoyl-CoA + coa c Coenzyme A in the cytosol. accoa c+dcacoa c⇌3oddcoa c+coa c (EC 2.3.1.9), encoded by NP_218073 or NP_218063 or NP_215374 or NP_215839 or NP_214757 or NP_215590.
- h c H+ + nadh c Nicotinamide adenine dinucleotide - reduced + 3oddcoa c 3-Oxododecanoyl-CoA ⇌ 3hddcoa c (S)-3-Hydroxydodecanoyl-CoA + nad c Nicotinamide adenine dinucleotide in the cytosol. 3oddcoa c+h c+nadh c⇌3hddcoa c+nad c (EC 1.1.1.211, 1.1.1.35), encoded by NP_215375.
- 3hddcoa c (S)-3-Hydroxydodecanoyl-CoA ⇌ dd2coa c Trans-Dodec-2-enoyl-CoA + h2o c H2O H2O in the cytosol. 3hddcoa c⇌dd2coa c+h2o c (EC 4.2.1.17, 4.2.1.74), encoded by NP_215375.
- 3hddcoa c (S)-3-Hydroxydodecanoyl-CoA + nad c Nicotinamide adenine dinucleotide → h c H+ + nadh c Nicotinamide adenine dinucleotide - reduced + 3oddcoa c 3-Oxododecanoyl-CoA in the cytosol. 3hddcoa c+nad c→3oddcoa c+h c+nadh c (EC 1.1.1.211, 1.1.1.35), encoded by NP_215375.
- hom L c L-Homoserine + nadp c Nicotinamide adenine dinucleotide phosphate ⇌ h c H+ + nadph c Nicotinamide adenine dinucleotide phosphate - reduced + aspsa c L-Aspartate 4-semialdehyde in the cytosol. hom L c+nadp c⇌aspsa c+h c+nadph c (EC 1.1.1.3), encoded by NP_215810.
- pi c Phosphate + nadp c Nicotinamide adenine dinucleotide phosphate + aspsa c L-Aspartate 4-semialdehyde ⇌ 4pasp c 4-Phospho-L-aspartate + h c H+ + nadph c Nicotinamide adenine dinucleotide phosphate - reduced in the cytosol. aspsa c+nadp c+pi c⇌4pasp c+h c+nadph c (EC 1.2.1.11), encoded by NP_218225.
- asp L c L-Aspartate + atp c ATP C10H12N5O13P3 ⇌ 4pasp c 4-Phospho-L-aspartate + adp c ADP C10H12N5O10P2 in the cytosol. asp L c+atp c⇌4pasp c+adp c (EC 2.7.2.4), encoded by NP_218226.
- h c H+ + nadh c Nicotinamide adenine dinucleotide - reduced + but2eACP c But-2-enoyl-[acyl-carrier protein] → nad c Nicotinamide adenine dinucleotide + butACP c Butyryl-ACP (n-C4:0ACP) in the cytosol. but2eACP c+h c+nadh c→butACP c+nad c, encoded by NP_216000.
- h c H+ + malACP c Malonyl-[acyl-carrier protein] + butACP c Butyryl-ACP (n-C4:0ACP) → 3ohexACP c 3-Oxohexanoyl-[acyl-carrier protein] + co2 c CO2 CO2 + ACP c Acyl carrier protein in the cytosol. butACP c+h c+malACP c→3ohexACP c+ACP c+co2 c (EC 2.3.1.86), encoded by NP_216761 or NP_216762.
- 3ohexACP c 3-Oxohexanoyl-[acyl-carrier protein] + h c H+ + nadph c Nicotinamide adenine dinucleotide phosphate - reduced ⇌ nadp c Nicotinamide adenine dinucleotide phosphate + 3hhexACP c (R)-3-Hydroxyhexanoyl-[acyl-carrier protein] in the cytosol. 3ohexACP c+h c+nadph c⇌3hhexACP c+nadp c (EC 1.1.1.100, 2.3.1.86, 2.3.1.85), encoded by NP_215279 or NP_217373 or NP_215999 or NP_215442 or NP_218047 or NP_215201 or YP_177905 or NP_215283 or NP_215866 or NP_216457 or NP_216444 or NP_218065 or NP_218076 or NP_218066 or NP_214662 or NP_217266 or NP_216518.
- h c H+ + nadph c Nicotinamide adenine dinucleotide phosphate - reduced + 3ooctACP c 3-Oxooctanoyl-[acyl-carrier protein] ⇌ 3hoctACP c (R)-3-Hydroxyoctanoyl-[acyl-carrier protein] + nadp c Nicotinamide adenine dinucleotide phosphate in the cytosol. 3ooctACP c+h c+nadph c⇌3hoctACP c+nadp c (EC 1.1.1.100, 2.3.1.86, 2.3.1.85), encoded by NP_215279 or NP_217373 or NP_215999 or NP_215442 or NP_218047 or NP_215201 or YP_177905 or NP_215283 or NP_215866 or NP_216457 or NP_216444 or NP_218065 or NP_218076 or NP_218066 or NP_214662 or NP_217266 or NP_216518.
- nadp c Nicotinamide adenine dinucleotide phosphate + mlthf c 5,10-Methylenetetrahydrofolate ⇌ nadph c Nicotinamide adenine dinucleotide phosphate - reduced + methf c 5,10-Methenyltetrahydrofolate in the cytosol. mlthf c+nadp c⇌methf c+nadph c (EC 1.5.1.5), encoded by NP_217873.
- h2o c H2O H2O + methf c 5,10-Methenyltetrahydrofolate ⇌ h c H+ + 10fthf c 10-Formyltetrahydrofolate in the cytosol. h2o c+methf c⇌10fthf c+h c (EC 3.5.4.9, 1.5.1.15), encoded by NP_217873.
- h2o c H2O H2O + 10fthf c 10-Formyltetrahydrofolate → for c Formate + h c H+ + thf c 5,6,7,8-Tetrahydrofolate in the cytosol. 10fthf c+h2o c→for c+h c+thf c (EC 3.5.1.10), encoded by NP_217480.
- oxa c Oxalate + forcoa c Formyl-CoA(4-) ⇌ for c Formate + oxalcoa c Oxalyl-CoA in the cytosol. forcoa c+oxa c⇌for c+oxalcoa c (EC 2.8.3.16), encoded by NP_217789.
- for c Formate + gar c N1-(5-Phospho-D-ribosyl)glycinamide + atp c ATP C10H12N5O13P3 → pi c Phosphate + adp c ADP C10H12N5O10P2 + h c H+ + fgam c N2-Formyl-N1-(5-phospho-D-ribosyl)glycinamide in the cytosol. atp c+for c+gar c→adp c+fgam c+h c+pi c, encoded by NP_214903.
- gar c N1-(5-Phospho-D-ribosyl)glycinamide + 10fthf c 10-Formyltetrahydrofolate ⇌ h c H+ + thf c 5,6,7,8-Tetrahydrofolate + fgam c N2-Formyl-N1-(5-phospho-D-ribosyl)glycinamide in the cytosol. 10fthf c+gar c⇌fgam c+h c+thf c (EC 2.1.2.2), encoded by NP_215471.
- achms c O Acetyl L homoserine C6H11NO4 + cys L c L-Cysteine ⇌ ac c Acetate + h c H+ + cyst L c L-Cystathionine in the cytosol. cys L c+achms c⇌ac c+cyst L c+h c (EC 2.5.1.48), encoded by NP_214905 or NP_215595 or NP_217857.
- ac c Acetate + atp c ATP C10H12N5O13P3 + coa c Coenzyme A → amp c AMP C10H12N5O7P + accoa c Acetyl-CoA + ppi c Diphosphate in the cytosol. ac c+atp c+coa c→accoa c+amp c+ppi c (EC 6.2.1.1), encoded by NP_214680 or NP_218184 or NP_214784.
- accoa c Acetyl-CoA + btcoa c Butanoyl-CoA ⇌ 3ohcoa c 3-Oxohexanoyl-CoA + coa c Coenzyme A in the cytosol. accoa c+btcoa c⇌3ohcoa c+coa c (EC 2.3.1.9, 2.3.1.16), encoded by NP_218073 or NP_218063 or NP_215374 or NP_215839 or NP_214757 or NP_215590.
- h c H+ + nadh c Nicotinamide adenine dinucleotide - reduced + 3ohcoa c 3-Oxohexanoyl-CoA ⇌ 3hhcoa c (S)-3-Hydroxyhexanoyl-CoA + nad c Nicotinamide adenine dinucleotide in the cytosol. 3ohcoa c+h c+nadh c⇌3hhcoa c+nad c (EC 1.1.1.211, 1.1.1.35), encoded by NP_215375.
- 3hhcoa c (S)-3-Hydroxyhexanoyl-CoA + nad c Nicotinamide adenine dinucleotide → h c H+ + nadh c Nicotinamide adenine dinucleotide - reduced + 3ohcoa c 3-Oxohexanoyl-CoA in the cytosol. 3hhcoa c+nad c→3ohcoa c+h c+nadh c (EC 1.1.1.211, 1.1.1.35), encoded by NP_215375.
- h c H+ + nadph c Nicotinamide adenine dinucleotide phosphate - reduced + 3oxdeacp c 3 Oxodecanoyl acyl carrier protein → nadp c Nicotinamide adenine dinucleotide phosphate + 3hdeacp c 3R 3 Hydroxydecanoyl acyl carrier protein in the cytosol. h c+nadph c+3oxdeacp c→nadp c+3hdeacp c, encoded by NP_215279 or NP_217373 or NP_215999 or NP_215442 or NP_218047 or NP_215201 or YP_177905 or NP_215283 or NP_216230 or NP_215660 or NP_215866 or NP_216457 or NP_216444 or NP_218065 or NP_218076 or NP_218066 or NP_214662 or NP_217266.
- icit c Isocitrate + nadp c Nicotinamide adenine dinucleotide phosphate ⇌ akg c 2-Oxoglutarate + nadph c Nicotinamide adenine dinucleotide phosphate - reduced + co2 c CO2 CO2 in the cytosol. icit c+nadp c⇌akg c+co2 c+nadph c (EC 1.1.1.42), encoded by NP_217511.
- akg c 2-Oxoglutarate + ptrc c Putrescine → glu L c L-Glutamate + 4abutn c 4-Aminobutanal in the cytosol. akg c+ptrc c→4abutn c+glu L c (EC 2.6.1.29, 2.6.1.82), encoded by NP_216171 or NP_217105.
- nad c Nicotinamide adenine dinucleotide + 4abutn c 4-Aminobutanal + h2o c H2O H2O → 4abut c 4-Aminobutanoate + 2 h c H+ + nadh c Nicotinamide adenine dinucleotide - reduced in the cytosol. 4abutn c+h2o c+nad c→4abut c+2.0h c+nadh c (EC 1.2.1.3, 1.2.1.19), encoded by NP_215267 or YP_177953 or NP_214972 or NP_214737 or NP_215282 or NP_214748 or NP_216247 or NP_217374.
- 4abut c 4-Aminobutanoate + akg c 2-Oxoglutarate → sucsal c Succinic semialdehyde + glu L c L-Glutamate in the cytosol. 4abut c+akg c→glu L c+sucsal c (EC 2.6.1.19), encoded by NP_216171 or NP_216084 or NP_217105 or NP_217807 or NP_217846.
- glu D c D-Glutamate ⇌ glu L c L-Glutamate in the cytosol. glu D c⇌glu L c (EC 5.1.1.3), encoded by NP_215854.
- akg c 2-Oxoglutarate + leu L c L-Leucine ⇌ glu L c L-Glutamate + 4mop c 4-Methyl-2-oxopentanoate in the cytosol. akg c+leu L c⇌4mop c+glu L c (EC 2.6.1.6, 2.6.1.42, 2.6.1.67), encoded by NP_216726.
- phe L c L-Phenylalanine + 4mop c 4-Methyl-2-oxopentanoate ⇌ phpyr c Phenylpyruvate + leu L c L-Leucine in the cytosol. 4mop c+phe L c⇌leu L c+phpyr c, encoded by NP_218082 or NP_214851 or NP_214589 or NP_215373 or NP_215694.
- tyr L c L-Tyrosine + 4mop c 4-Methyl-2-oxopentanoate ⇌ leu L c L-Leucine + 34hpp c 3-(4-Hydroxyphenyl)pyruvate in the cytosol. 4mop c+tyr L c⇌34hpp c+leu L c, encoded by NP_218082 or NP_214851 or NP_214589 or NP_215373 or NP_215694.
- tyr L c L-Tyrosine + phpyr c Phenylpyruvate ⇌ 34hpp c 3-(4-Hydroxyphenyl)pyruvate + phe L c L-Phenylalanine in the cytosol. phpyr c+tyr L c⇌34hpp c+phe L c, encoded by NP_218082 or NP_214851 or NP_214589 or NP_215373 or NP_215694.
- akg c 2-Oxoglutarate + tyr L c L-Tyrosine ⇌ glu L c L-Glutamate + 34hpp c 3-(4-Hydroxyphenyl)pyruvate in the cytosol. akg c+tyr L c⇌34hpp c+glu L c (EC 2.6.1.57, 2.6.1.5, 2.6.1.1, 2.6.1.9), encoded by NP_218082 or NP_214851 or NP_215373 or NP_214589 or NP_215694.
- indpyr c Indolepyruvate C11H8NO3 + tyr L c L-Tyrosine ⇌ trp L c L-Tryptophan + 34hpp c 3-(4-Hydroxyphenyl)pyruvate in the cytosol. tyr L c+indpyr c⇌34hpp c+trp L c, encoded by NP_218082 or NP_214851 or NP_214589 or NP_215373 or NP_215694.
- tyr L c L-Tyrosine + 3mop c (S)-3-Methyl-2-oxopentanoate ⇌ ile L c L-Isoleucine + 34hpp c 3-(4-Hydroxyphenyl)pyruvate in the cytosol. 3mop c+tyr L c⇌34hpp c+ile L c, encoded by NP_218082 or NP_214851 or NP_214589 or NP_215373 or NP_215694.
- trp L c L-Tryptophan + 3mop c (S)-3-Methyl-2-oxopentanoate ⇌ indpyr c Indolepyruvate C11H8NO3 + ile L c L-Isoleucine in the cytosol. 3mop c+trp L c⇌ile L c+indpyr c, encoded by NP_218082 or NP_214851 or NP_214589 or NP_215373 or NP_215694.
- 3mop c (S)-3-Methyl-2-oxopentanoate + phe L c L-Phenylalanine ⇌ phpyr c Phenylpyruvate + ile L c L-Isoleucine in the cytosol. 3mop c+phe L c⇌ile L c+phpyr c, encoded by NP_218082 or NP_214851 or NP_214589 or NP_215373 or NP_215694.
- akg c 2-Oxoglutarate + ile L c L-Isoleucine ⇌ glu L c L-Glutamate + 3mop c (S)-3-Methyl-2-oxopentanoate in the cytosol. akg c+ile L c⇌3mop c+glu L c (EC 2.6.1.42), encoded by NP_216726.
- akg c 2-Oxoglutarate + asp L c L-Aspartate ⇌ glu L c L-Glutamate + oaa c Oxaloacetate in the cytosol. akg c+asp L c⇌glu L c+oaa c (EC 2.6.1.1), encoded by NP_218082 or NP_214851 or NP_215373.
- akg c 2-Oxoglutarate + h c H+ + cys L c L-Cysteine ⇌ glu L c L-Glutamate + mercppyr c Mercaptopyruvate in the cytosol. akg c+cys L c+h c⇌glu L c+mercppyr c, encoded by NP_218082 or NP_214851 or NP_215373.
- akg c 2-Oxoglutarate + acorn c N2-Acetyl-L-ornithine ⇌ glu L c L-Glutamate + acg5sa c N-Acetyl-L-glutamate 5-semialdehyde in the cytosol. acorn c+akg c⇌acg5sa c+glu L c (EC 2.6.1.11), encoded by NP_216171 or NP_217105 or NP_217807 or NP_217846.
- pi c Phosphate + nadp c Nicotinamide adenine dinucleotide phosphate + acg5sa c N-Acetyl-L-glutamate 5-semialdehyde ⇌ acg5p c N-Acetyl-L-glutamyl 5-phosphate + h c H+ + nadph c Nicotinamide adenine dinucleotide phosphate - reduced in the cytosol. acg5sa c+nadp c+pi c⇌acg5p c+h c+nadph c (EC 1.2.1.38), encoded by NP_216168.
- h c H+ + octacp c Octanoyl acyl carrier protein + malacp_c_Malonyl acyl carrier protein → co2 c CO2 CO2 + 3oxdeacp c 3 Oxodecanoyl acyl carrier protein + acp c Acyl carrier Protein in the cytosol. h c+malacp c+octacp c→co2 c+3oxdeacp c+acp c, encoded by NP_216761 or NP_216762.
- h c H+ + hdeacp c Hexadecanoyl acyl carrier protein + malacp_c_Malonyl acyl carrier protein → co2 c CO2 CO2 + 3oxocdacp c 3 Oxooctadecanoyl acp + acp c Acyl carrier Protein in the cytosol. h c+hdeacp c+malacp c→co2 c+3oxocdacp c+acp c, encoded by NP_216761 or NP_216762.
- h c H+ + nadph c Nicotinamide adenine dinucleotide phosphate - reduced + 3oxocdacp c 3 Oxooctadecanoyl acp → nadp c Nicotinamide adenine dinucleotide phosphate + 3hocdacp c 3R 3 Hydroxyoctadecanoyl acyl carrier protein in the cytosol. h c+nadph c+3oxocdacp c→nadp c+3hocdacp c, encoded by NP_215279 or NP_217373 or NP_215999 or NP_215442 or NP_218047 or NP_215201 or YP_177905 or NP_215283 or NP_216230 or NP_215660 or NP_215866 or NP_216457 or NP_216444 or NP_218065 or NP_218076 or NP_218066 or NP_214662 or NP_217266.
- 23dhmb c (R)-2,3-Dihydroxy-3-methylbutanoate + nadp c Nicotinamide adenine dinucleotide phosphate ⇌ h c H+ + nadph c Nicotinamide adenine dinucleotide phosphate - reduced + alac S c (S)-2-Acetolactate in the cytosol. 23dhmb c+nadp c⇌alac S c+h c+nadph c (EC 1.1.1.86, 1.1.1.383), encoded by NP_217517.
- h c H+ + g3p c Glyceraldehyde 3-phosphate + pyr c Pyruvate → co2 c CO2 CO2 + dxyl5p c 1-deoxy-D-xylulose 5-phosphate in the cytosol. g3p c+h c+pyr c→co2 c+dxyl5p c (EC 2.2.1.7), encoded by NP_217896 or YP_177898.
- h c H+ + nadph c Nicotinamide adenine dinucleotide phosphate - reduced + dxyl5p c 1-deoxy-D-xylulose 5-phosphate → 2me4p c 2-C-methyl-D-erythritol 4-phosphate + nadp c Nicotinamide adenine dinucleotide phosphate in the cytosol. dxyl5p c+h c+nadph c→2me4p c+nadp c (EC 1.1.1.267), encoded by NP_217386.
- nadp c Nicotinamide adenine dinucleotide phosphate + g6p c D-Glucose 6-phosphate ⇌ h c H+ + nadph c Nicotinamide adenine dinucleotide phosphate - reduced + 6pgl c 6-phospho-D-glucono-1,5-lactone in the cytosol. g6p c+nadp c⇌6pgl c+h c+nadph c (EC 1.1.1.363, 1.1.1.49), encoded by NP_215963 or YP_177789.
- h c H+ + nadh c Nicotinamide adenine dinucleotide - reduced + t3c9palmeACP c Trans-3-cis-9-palmitoleoyl-[acyl-carrier protein] → hdeACP c Cis-hexadec-9-enoyl-[acyl-carrier protein] (n-C16:1) + nad c Nicotinamide adenine dinucleotide in the cytosol. h c+nadh c+t3c9palmeACP c→hdeACP c+nad c (EC 1.3.1.9), encoded by NP_216000.
- hdeACP c Cis-hexadec-9-enoyl-[acyl-carrier protein] (n-C16:1) + h c H+ + malACP c Malonyl-[acyl-carrier protein] → co2 c CO2 CO2 + ACP c Acyl carrier protein + 3ocvac11eACP c 3-oxo-cis-vacc-11-enoyl-[acyl-carrier protein] in the cytosol. h c+hdeACP c+malACP c→3ocvac11eACP c+ACP c+co2 c (EC 2.3.1.179), encoded by NP_216761 or NP_216762.
- h c H+ + nadph c Nicotinamide adenine dinucleotide phosphate - reduced + 3ocvac11eACP c 3-oxo-cis-vacc-11-enoyl-[acyl-carrier protein] → 3hcvac11eACP c (R)-3-hydroxy-cis-vacc-11-enoyl-[acyl-carrier protein] + nadp c Nicotinamide adenine dinucleotide phosphate in the cytosol. 3ocvac11eACP c+h c+nadph c→3hcvac11eACP c+nadp c (EC 1.1.1.100), encoded by NP_215279 or NP_217373 or NP_215999 or NP_215442 or NP_218047 or NP_215201 or YP_177905 or NP_215283 or NP_215866 or NP_216457 or NP_216444 or NP_218065 or NP_218076 or NP_218066 or NP_214662 or NP_217266 or NP_216518.
- actACP c Acetoacetyl-ACP + h c H+ + nadph c Nicotinamide adenine dinucleotide phosphate - reduced ⇌ nadp c Nicotinamide adenine dinucleotide phosphate + 3haACP c (3R)-3-Hydroxyacyl-[acyl-carrier protein] in the cytosol. actACP c+h c+nadph c⇌3haACP c+nadp c (EC 1.1.1.100), encoded by NP_215279 or NP_217373 or NP_215999 or NP_215442 or NP_218047 or NP_215201 or YP_177905 or NP_215283 or NP_215866 or NP_216457 or NP_216444 or NP_218065 or NP_218076 or NP_218066 or NP_214662 or NP_217266 or NP_216518.
- h c H+ + nadph c Nicotinamide adenine dinucleotide phosphate - reduced + 3ooctdACP c 3-Oxooctadecanoyl-[acyl-carrier protein] ⇌ 3hoctaACP c (R)-3-Hydroxyoctadecanoyl-[acyl-carrier protein] + nadp c Nicotinamide adenine dinucleotide phosphate in the cytosol. 3ooctdACP c+h c+nadph c⇌3hoctaACP c+nadp c (EC 1.1.1.100), encoded by NP_215279 or NP_217373 or NP_215999 or NP_215442 or NP_218047 or NP_215201 or YP_177905 or NP_215283 or NP_215866 or NP_216457 or NP_216444 or NP_218065 or NP_218076 or NP_218066 or NP_214662 or NP_217266 or NP_216518.
- nadp c Nicotinamide adenine dinucleotide phosphate + ser L c L-Serine ⇌ h c H+ + nadph c Nicotinamide adenine dinucleotide phosphate - reduced + 2amsa c 2-Aminomalonate semialdehyde in the cytosol. nadp c+ser L c⇌2amsa c+h c+nadph c (EC 1.1.1.276), encoded by NP_217025 or NP_214998.
- nadp c Nicotinamide adenine dinucleotide phosphate + ser D c D-Serine ⇌ h c H+ + nadph c Nicotinamide adenine dinucleotide phosphate - reduced + 2amsa c 2-Aminomalonate semialdehyde in the cytosol. nadp c+ser D c⇌2amsa c+h c+nadph c, encoded by NP_217025 or NP_214998.
- h c H+ + nadph c Nicotinamide adenine dinucleotide phosphate - reduced + gthox c Oxidized glutathione → nadp c Nicotinamide adenine dinucleotide phosphate + 2 gthrd c Reduced glutathione in the cytosol. gthox c+h c+nadph c→2.0gthrd c+nadp c (EC 1.8.1.7), encoded by NP_217229 or YP_177756 or YP_177910 or NP_214976.
- nadp c Nicotinamide adenine dinucleotide phosphate + betald c Betaine aldehyde + h2o c H2O H2O → 2 h c H+ + nadph c Nicotinamide adenine dinucleotide phosphate - reduced + glyb c Glycine betaine in the cytosol. betald c+h2o c+nadp c→glyb c+2.0h c+nadph c (EC 1.2.1.8), encoded by NP_215267 or YP_177953 or NP_214972 or NP_214737 or NP_215282 or NP_214748 or NP_214661 or NP_216247 or NP_217374.
- h c H+ + nadh c Nicotinamide adenine dinucleotide - reduced + hpyr c Hydroxypyruvate → glyc R c (R)-Glycerate + nad c Nicotinamide adenine dinucleotide in the cytosol. h c+hpyr c+nadh c→glyc R c+nad c (EC 1.1.1.81, 1.1.1.29, 1.1.1.26), encoded by NP_215242.
- h c H+ + nadh c Nicotinamide adenine dinucleotide - reduced + 2h3oppan c 2-Hydroxy-3-oxopropanoate ⇌ glyc R c (R)-Glycerate + nad c Nicotinamide adenine dinucleotide in the cytosol. 2h3oppan c+h c+nadh c⇌glyc R c+nad c (EC 1.1.1.60), encoded by NP_215265 or NP_215284.
- glyc R c (R)-Glycerate + atp c ATP C10H12N5O13P3 → adp c ADP C10H12N5O10P2 + h c H+ + 3pg c 3-Phospho-D-glycerate in the cytosol. atp c+glyc R c→3pg c+adp c+h c (EC 2.7.1.31), encoded by NP_216721.
- 2pg c D-Glycerate 2-phosphate ⇌ 3pg c 3-Phospho-D-glycerate in the cytosol. 2pg c⇌3pg c (EC 5.4.2.1, 5.4.2.12, 5.4.2.11), encoded by YP_177731.
- 3pg c 3-Phospho-D-glycerate + atp c ATP C10H12N5O13P3 ⇌ 13dpg c 3-Phospho-D-glyceroyl phosphate + adp c ADP C10H12N5O10P2 in the cytosol. 3pg c+atp c⇌13dpg c+adp c (EC 2.7.2.3), encoded by NP_215953.
- pi c Phosphate + g3p c Glyceraldehyde 3-phosphate + nad c Nicotinamide adenine dinucleotide ⇌ 13dpg c 3-Phospho-D-glyceroyl phosphate + h c H+ + nadh c Nicotinamide adenine dinucleotide - reduced in the cytosol. g3p c+nad c+pi c⇌13dpg c+h c+nadh c (EC 1.2.1.59, 1.2.1.12), encoded by NP_215952.
- h c H+ + nadph c Nicotinamide adenine dinucleotide phosphate - reduced + toctd2eACP c Trans-octadec-2-enoyl-[acyl-carrier protein] → nadp c Nicotinamide adenine dinucleotide phosphate + ocdcaACP c Octadecanoyl-ACP (n-C18:0ACP) in the cytosol. h c+nadph c+toctd2eACP c→nadp c+ocdcaACP c (EC 1.3.1.10), encoded by NP_216000.
- h c H+ + nadph c Nicotinamide adenine dinucleotide phosphate - reduced + 3oddecACP c 3-Oxododecanoyl-[acyl-carrier protein] ⇌ nadp c Nicotinamide adenine dinucleotide phosphate + 3hddecACP c (R)-3-Hydroxydodecanoyl-[acyl-carrier protein] in the cytosol. 3oddecACP c+h c+nadph c⇌3hddecACP c+nadp c (EC 1.1.1.100, 2.3.1.86, 2.3.1.85), encoded by NP_215279 or NP_217373 or NP_215999 or NP_215442 or NP_218047 or NP_215201 or YP_177905 or NP_215283 or NP_215866 or NP_216457 or NP_216444 or NP_218065 or NP_218076 or NP_218066 or NP_214662 or NP_217266 or NP_216518.
- nadp c Nicotinamide adenine dinucleotide phosphate + ggbutal c Gamma-glutamyl-gamma-butyraldehyde + h2o c H2O H2O ⇌ 2 h c H+ + nadph c Nicotinamide adenine dinucleotide phosphate - reduced + gg4abut c Gamma-glutamyl-gamma aminobutyric acid in the cytosol. ggbutal c+h2o c+nadp c⇌gg4abut c+2.0h c+nadph c, encoded by NP_215267 or YP_177953 or NP_214972 or NP_215703 or NP_214737 or NP_215282 or NP_214748 or NP_214661 or NP_216247 or NP_217374.
- h c H+ + dhna c 1,4-Dihydroxy-2-naphthoate + octdp c All-trans-Octaprenyl diphosphate → co2 c CO2 CO2 + 2dmmql8 c 2-Demethylmenaquinol 8 + ppi c Diphosphate in the cytosol. dhna c+h c+octdp c→2dmmql8 c+co2 c+ppi c (EC 2.5.1.74), encoded by NP_215048.
- 2dmmql8 c 2-Demethylmenaquinol 8 + amet c S-Adenosyl-L-methionine → ahcys c S-Adenosyl-L-homocysteine + mql8 c Menaquinol 8 + h c H+ in the cytosol. 2dmmql8 c+amet c→ahcys c+h c+mql8 c (EC 2.1.1.163), encoded by YP_177738.
- ahcys c S-Adenosyl-L-homocysteine + h2o c H2O H2O → ade c Adenine + rhcys c S-Ribosyl-L-homocysteine in the cytosol. ahcys c+h2o c→ade c+rhcys c (EC 3.2.2.9), encoded by NP_214605.
- h c H+ + nicrnt c Nicotinate D-ribonucleotide + atp c ATP C10H12N5O13P3 ⇌ dnad c Deamino-NAD+ + ppi c Diphosphate in the cytosol. atp c+h c+nicrnt c⇌dnad c+ppi c (EC 2.7.7.18, 2.7.7.1), encoded by NP_216937.
- ppi c Diphosphate + h2o c H2O H2O → 2 pi c Phosphate + h c H+ in the cytosol. h2o c+ppi c→h c+2.0pi c (EC 3.6.1.1), encoded by NP_218145.
- h c H+ + nadh c Nicotinamide adenine dinucleotide - reduced + mqn7_c_Menaquinone 7 C46H64O2 → nad c Nicotinamide adenine dinucleotide + mql7_c_Menaquinol 7 C46H66O2 in the cytosol. h c+nadh c+mqn7 c⇌nad c+mql7 c, encoded by NP_214906 or NP_216370. Closed in the default model.
- mqn7_c_Menaquinone 7 C46H64O2 + glyc3p c Glycerol 3-phosphate ⇌ mql7_c_Menaquinol 7 C46H66O2 + dhap c Dihydroxyacetone phosphate in the cytosol. glyc3p c+mqn7 c⇌dhap c+mql7 c, encoded by NP_217819 or NP_216765.
- dhap c Dihydroxyacetone phosphate ⇌ g3p c Glyceraldehyde 3-phosphate in the cytosol. dhap c⇌g3p c (EC 5.3.1.1), encoded by NP_215954.
- r5p c Alpha-D-Ribose 5-phosphate + xu5p D c D-Xylulose 5-phosphate ⇌ g3p c Glyceraldehyde 3-phosphate + s7p c Sedoheptulose 7-phosphate in the cytosol. r5p c+xu5p D c⇌g3p c+s7p c (EC 2.2.1.1), encoded by NP_215965.
- fdp c D-Fructose 1,6-bisphosphate ⇌ g3p c Glyceraldehyde 3-phosphate + dhap c Dihydroxyacetone phosphate in the cytosol. fdp c⇌dhap c+g3p c (EC 4.1.2.13), encoded by NP_214877.
- s17bp c Sedoheptulose 1,7-bisphosphate ⇌ dhap c Dihydroxyacetone phosphate + e4p c D-Erythrose 4-phosphate in the cytosol. s17bp c⇌dhap c+e4p c (EC 4.1.2.13), encoded by NP_214877.
- h c H+ + nadh c Nicotinamide adenine dinucleotide - reduced + dhap c Dihydroxyacetone phosphate → glyc3p c Glycerol 3-phosphate + nad c Nicotinamide adenine dinucleotide in the cytosol. dhap c+h c+nadh c→glyc3p c+nad c (EC 1.1.1.94, 1.1.1.8), encoded by NP_215078 or NP_217498.
- glyc3p c Glycerol 3-phosphate + q8 c Ubiquinone-8 → q8h2 c Ubiquinol-8 + dhap c Dihydroxyacetone phosphate in the cytosol. glyc3p c+q8 c→dhap c+q8h2 c, encoded by NP_216765.
- glyc3p c Glycerol 3-phosphate + 0.01 cdpdag LLA c CDPdiacylglycerol lactis specific ⇌ h c H+ + cmp c CMP C9H12N3O8P + 0.01 pgp LLA c Phosphatidylglycerophosphate lactis specific in the cytosol. glyc3p c+0.01cdpdag LLA c⇌cmp c+h c+0.01pgp LLA c, encoded by NP_217262.
- cmp c CMP C9H12N3O8P + atp c ATP C10H12N5O13P3 ⇌ adp c ADP C10H12N5O10P2 + cdp c CDP C9H12N3O11P2 in the cytosol. atp c+cmp c⇌adp c+cdp c (EC 2.7.4.25, 2.7.4.14), encoded by NP_216228.
- cdp c CDP C9H12N3O11P2 + trdrd c Reduced thioredoxin → dcdp c DCDP C9H12N3O10P2 + trdox c Oxidized thioredoxin + h2o c H2O H2O in the cytosol. cdp c+trdrd c→dcdp c+h2o c+trdox c (EC 1.17.4.1), no gene assigned.
- dcmp c DCMP C9H12N3O7P + atp c ATP C10H12N5O13P3 ⇌ adp c ADP C10H12N5O10P2 + dcdp c DCDP C9H12N3O10P2 in the cytosol. atp c+dcmp c⇌adp c+dcdp c (EC 2.7.4.25, 2.7.4.14, 2.7.4.13), encoded by NP_216228.
- dcdp c DCDP C9H12N3O10P2 + atp c ATP C10H12N5O13P3 ⇌ adp c ADP C10H12N5O10P2 + dctp c DCTP C9H12N3O13P3 in the cytosol. atp c+dcdp c⇌adp c+dctp c (EC 2.7.4.6), encoded by NP_216961.
- h c H+ + dctp c DCTP C9H12N3O13P3 + h2o c H2O H2O → dutp c DUTP C9H11N2O14P3 + nh4 c Ammonium in the cytosol. dctp c+h c+h2o c→dutp c+nh4 c (EC 3.5.4.13), encoded by NP_214835.
- dudp c DUDP C9H11N2O11P2 + atp c ATP C10H12N5O13P3 ⇌ adp c ADP C10H12N5O10P2 + dutp c DUTP C9H11N2O14P3 in the cytosol. atp c+dudp c⇌adp c+dutp c (EC 2.7.4.6), encoded by NP_216961.
- glu L c L-Glutamate + atp c ATP C10H12N5O13P3 + nh4 c Ammonium → pi c Phosphate + adp c ADP C10H12N5O10P2 + h c H+ + gln L c L-Glutamine in the cytosol. atp c+glu L c+nh4 c→adp c+gln L c+h c+pi c (EC 6.3.1.2), encoded by NP_216738 or NP_216736 or NP_217376.
- h2o c H2O H2O + gln L c L-Glutamine → glu L c L-Glutamate + nh4 c Ammonium in the cytosol. gln L c+h2o c→glu L c+nh4 c (EC 1.4.1.13, 1.4.7.1, 6.3.5.2, 6.3.5.5, 6.3.5.4, 3.5.1.38, 3.5.1.2, 4.3.3.6, 6.3.4.2), encoded by NP_216125.
- glu L c L-Glutamate + thf c 5,6,7,8-Tetrahydrofolate + atp c ATP C10H12N5O13P3 ⇌ pi c Phosphate + adp c ADP C10H12N5O10P2 + h c H+ + thfglu c Tetrahydrofolyl Glu 2 C24H27N8O9 in the cytosol. atp c+glu L c+thf c⇌adp c+h c+pi c+thfglu c (EC 6.3.2.17), encoded by NP_216963.
- h c H+ + 2mahmp c 2-Methyl-4-amino-5-hydroxymethylpyrimidine diphosphate + 4mpetz c 4-Methyl-5-(2-phosphoethyl)-thiazole → thmmp c Thiamin monophosphate + ppi c Diphosphate in the cytosol. 2mahmp c+4mpetz c+h c→ppi c+thmmp c (EC 2.5.1.3), encoded by NP_214928.
- ppi c Diphosphate + atp c ATP C10H12N5O13P3 ⇌ adp c ADP C10H12N5O10P2 + pppi c Inorganic triphosphate in the cytosol. atp c+ppi c⇌adp c+pppi c, encoded by NP_217500.
- h c H+ + atp c ATP C10H12N5O13P3 + cbi c Cobinamide ⇌ adocbi c Adenosyl cobinamide + pppi c Inorganic triphosphate in the cytosol. atp c+cbi c+h c⇌adocbi c+pppi c (EC 2.5.1.17), encoded by YP_177908.
- adocbi c Adenosyl cobinamide + atp c ATP C10H12N5O13P3 → adp c ADP C10H12N5O10P2 + h c H+ + adocbip c Adenosyl cobinamide phosphate in the cytosol. adocbi c+atp c→adocbip c+adp c+h c (EC 2.7.1.156), encoded by NP_214768.
- h c H+ + adocbip c Adenosyl cobinamide phosphate + gtp c GTP C10H12N5O14P3 → ppi c Diphosphate + agdpcbi c Adenosine-GDP-cobinamide in the cytosol. adocbip c+gtp c+h c→agdpcbi c+ppi c (EC 2.7.7.62), encoded by NP_214768.
- utp c UTP C9H11N2O15P3 + h c H+ + g1p c D-Glucose 1-phosphate ⇌ ppi c Diphosphate + udpg c UDPglucose in the cytosol. g1p c+h c+utp c⇌ppi c+udpg c (EC 2.7.7.64, 2.7.7.9), encoded by NP_215508.
- nmn c NMN C11H14N2O8P + h c H+ + atp c ATP C10H12N5O13P3 ⇌ nad c Nicotinamide adenine dinucleotide + ppi c Diphosphate in the cytosol. atp c+h c+nmn c⇌nad c+ppi c (EC 2.7.7.18, 2.7.7.1), encoded by NP_216937 or NP_214726.
- nad c Nicotinamide adenine dinucleotide + mal L c L-Malate → nadh c Nicotinamide adenine dinucleotide - reduced + co2 c CO2 CO2 + pyr c Pyruvate in the cytosol. mal L c+nad c→co2 c+nadh c+pyr c (EC 1.1.1.38, 1.1.1.39), encoded by NP_216848.
- tdec2eACP c Trans-Dec-2-enoyl-[acyl-carrier protein] + h c H+ + nadh c Nicotinamide adenine dinucleotide - reduced → nad c Nicotinamide adenine dinucleotide + dcaACP c Decanoyl-ACP (n-C10:0ACP) in the cytosol. h c+nadh c+tdec2eACP c→dcaACP c+nad c, encoded by NP_216000.
- h c H+ + malACP c Malonyl-[acyl-carrier protein] + dcaACP c Decanoyl-ACP (n-C10:0ACP) → co2 c CO2 CO2 + ACP c Acyl carrier protein + 3oddecACP c 3-Oxododecanoyl-[acyl-carrier protein] in the cytosol. dcaACP c+h c+malACP c→3oddecACP c+ACP c+co2 c (EC 2.3.1.86), encoded by NP_216761 or NP_216762.
- accoa c Acetyl-CoA + ACP c Acyl carrier protein ⇌ acACP c Acetyl-ACP + coa c Coenzyme A in the cytosol. ACP c+accoa c⇌acACP c+coa c (EC 2.3.1.180, 2.3.1.179, 2.3.1.86, 2.3.1.85, 2.3.1.41, 2.3.1.38), encoded by NP_215047.
- h c H+ + malACP c Malonyl-[acyl-carrier protein] + acACP c Acetyl-ACP → actACP c Acetoacetyl-ACP + co2 c CO2 CO2 + ACP c Acyl carrier protein in the cytosol. acACP c+h c+malACP c→ACP c+actACP c+co2 c (EC 2.3.1.180, 2.3.1.179, 2.3.1.86, 2.3.1.85, 2.3.1.41), encoded by NP_216761 or NP_216762.
- crn c L-Carnitine + atp c ATP C10H12N5O13P3 + coa c Coenzyme A → pi c Phosphate + adp c ADP C10H12N5O10P2 + crncoa c L-Carnitinyl-CoA in the cytosol. atp c+coa c+crn c→adp c+crncoa c+pi c, encoded by NP_216900 or NP_214633 or NP_215574 or NP_214728 or NP_215065 or NP_218078 or NP_214784 or NP_217021 or NP_217605.
- crncoa c L-Carnitinyl-CoA ⇌ ctbtcoa c Crotonobetainyl-CoA + h2o c H2O H2O in the cytosol. crncoa c⇌ctbtcoa c+h2o c (EC 4.2.1.149), encoded by NP_215420 or NP_215586 or NP_215658 or NP_218033 or NP_214736 or NP_218291.
- crncoa c L-Carnitinyl-CoA ⇌ crnDcoa c D-carnitinyl-CoA in the cytosol. crncoa c⇌crnDcoa c, encoded by NP_215420 or NP_215586 or NP_215658 or NP_218033 or NP_214736 or NP_218291.
- pi c Phosphate + duri c Deoxyuridine ⇌ ura c Uracil + 2dr1p c 2-Deoxy-D-ribose 1-phosphate in the cytosol. duri c+pi c⇌2dr1p c+ura c (EC 2.4.2.1, 2.4.2.2, 2.4.2.3, 2.4.2.4), encoded by NP_217831.
- pi c Phosphate + thymd c Thymidine C10H14N2O5 ⇌ thym c Thymine C5H6N2O2 + 2dr1p c 2-Deoxy-D-ribose 1-phosphate in the cytosol. pi c+thymd c⇌2dr1p c+thym c (EC 2.4.2.2, 2.4.2.4), encoded by NP_217831.
- r5p c Alpha-D-Ribose 5-phosphate + ura c Uracil → psd5p c Pseudouridine 5 phosphate C9H11N2O9P + h2o c H2O H2O in the cytosol. r5p c+ura c→h2o c+psd5p c, encoded by NP_216227 or NP_216056.
- r5p c Alpha-D-Ribose 5-phosphate + ura c Uracil ⇌ psd5p c Pseudouridine 5 phosphate C9H11N2O9P + h2o c H2O H2O in the cytosol. r5p c+ura c⇌h2o c+psd5p c, encoded by NP_216227 or NP_216056.
- ura c Uracil + prpp c 5-Phospho-alpha-D-ribose 1-diphosphate → ppi c Diphosphate + ump c UMP C9H11N2O9P in the cytosol. prpp c+ura c→ppi c+ump c (EC 2.4.2.9), encoded by NP_217826.